chlorosalicylate degradation in Hyphomicrobium nitrativorans
Subsystem of Hyphomicrobium-nitrativorans (paromita98/RECONSTRUCTION-OF-GENOME-SCALE-METABOLIC-MODEL), a genome-scale metabolic model of Hyphomicrobium nitrativorans. It holds 8 reactions and 3 genes.

1. salicylate,NADH:oxygen oxidoreductase (1-hydroxylating, decarboxylating), EC 1.14.13.1
   2 H+ + O2 + NADH + SALC -> CO2 + H2O + NAD + Catechol  (cytosol)
   KEGG R00818; MetaNetX MNXR106704

2. 3-oxoadipate:NAD+ oxidoreductase, EC 1.3.1.32
   H+ + NADH + Maleylacetate -> NAD + 3-Oxoadipate  (cytosol)
   Genes: NC_022997_1_1481145_1479736 or NC_022997_1_2173845_2172439 or NC_022997_1_2652127_2653641
   KEGG R02988; MetaNetX MNXR107871

3. 3-oxoadipate:NADP+ oxidoreductase, EC 1.3.1.32
   H+ + NADPH + Maleylacetate -> NADP + 3-Oxoadipate  (cytosol)
   Genes: NC_022997_1_1481145_1479736 or NC_022997_1_2173845_2172439 or NC_022997_1_2652127_2653641
   KEGG R02989; MetaNetX MNXR107872

4. 1-hydroxy-2-naphthoate,NADH:oxygen oxidoreductase (2-hydroxylating, decarboxylating), EC 1.14.13.1
   2 H+ + O2 + NADH + 1-Hydroxy-2-naphthoate -> CO2 + H2O + NAD + 1,2-Naphthalenediol  (cytosol)
   KEGG R05632; MetaNetX MNXR109726

5. salicylate,NADH:oxygen oxidoreductase (1-hydroxylating,decarboxylating), EC 1.14.13.1
   2 H+ + O2 + NADH + 3-Methylsalicylate -> CO2 + H2O + NAD + 3-Methylcatechol  (cytosol)
   KEGG R06915; MetaNetX MNXR110640

6. salicylate,NADH:oxygen oxidoreductase (1-hydroxylating,decarboxylating), EC 1.14.13.1
   2 H+ + O2 + NADH + 4-Hydroxymethylsalicylate -> CO2 + H2O + NAD + 4-Hydroxymethylcatechol  (cytosol)
   KEGG R06936; MetaNetX MNXR110661

7. salicylate,NADH:oxygen oxidoreductase (1-hydroxylating,decarboxylating), EC 1.14.13.1
   2 H+ + O2 + NADH + m-Cresotic acid -> CO2 + H2O + NAD + 4-Methylcatechol  (cytosol)
   KEGG R06939; MetaNetX MNXR110664

8. maleylacetate reductase, EC 1.3.1.32
   H+ + NADH + 5-Methylmaleylacetate -> NAD + 2-Methyl-3-oxoadipate  (cytosol)
   Genes: NC_022997_1_1481145_1479736 or NC_022997_1_2173845_2172439 or NC_022997_1_2652127_2653641

Genes: NC_022997_1_1481145_1479736, NC_022997_1_2173845_2172439, NC_022997_1_2652127_2653641